AGORA2 Acinetobacter baumannii ABNIH4: Vitamin B6 metabolism
Organism: Acinetobacter baumannii ABNIH4
10 reactions and 9 genes.

1. Erythrose 4-phosphate dehydrogenase (E4PD), EC 1.2.1.72
   D-Erythrose 4-phosphate + H2O + NAD+ <=> 4-Phospho-D-erythronate + 2 H+ + NADH  (cytosol)
   Genes: 992405.3.2816.peg
   MetaNetX MNXR1822

2. Erythronate 4-phosphate (4per) dehydrogenase (PERD), EC 1.1.1.290
   4-Phospho-D-erythronate + NAD+ <=> H+ + NADH + 2-Oxo-3-hydroxy-4-phosphobutanoate  (cytosol)
   Genes: 992405.3.1561_3.peg or 992405.3.1989_4.peg
   MetaNetX MNXR4160

3. O-Phospho-4-hydroxy-L-threonine:2-oxoglutarate aminotransferase (OHPBAT), EC 2.6.1.52
   L-glutamate + 2-Oxo-3-hydroxy-4-phosphobutanoate <=> 2-Oxoglutarate + O-Phospho-4-hydroxy-L-threonine  (cytosol)
   Genes: 992405.3.510.peg
   MetaNetX MNXR32039

4. 4-Hydroxy-L-threonine synthase (4HTHRS), EC 4.2.3.1
   H2O + O-Phospho-4-hydroxy-L-threonine => 4-Hydroxy-L-threonine + phosphate  (cytosol)
   Genes: ABNIH4_RS21185
   MetaNetX MNXR239

5. NAD-dependent threonine 4-phosphate dehydrogenase (PHTHRDH), EC 1.1.1.262
   NAD+ + O-Phospho-4-hydroxy-L-threonine <=> 2-Amino-3-oxo-4-phosphonooxybutyrate + H+ + NADH  (cytosol)
   Genes: 992405.3.3520_6.peg
   MetaNetX MNXR85368

6. pyridoxine 5-phosphate synthase (PDX5PSYN), EC 2.6.99.2
   3-Amino-2-oxopropyl phosphate + 1-deoxy-D-xylulose 5-phosphate => 2 H2O + H+ + Pyridoxine 5-phosphate + phosphate  (cytosol)
   Genes: 992405.3.990.peg
   MetaNetX MNXR8716

7. Pyridoxine 5-Phosphate Oxidase (PDX5PO), EC 1.4.3.5
   O2 + Pyridoxine 5-phosphate => Hydrogen peroxide + Pyridoxal 5-phosphate  (cytosol)
   Genes: 992405.3.2492.peg
   MetaNetX MNXR4138

8. pyridoxine 5-phosphate oxidase (anaerboic (PDX5PO2), EC 1.4.3.5
   NAD+ + Pyridoxine 5-phosphate => H+ + NADH + Pyridoxal 5-phosphate  (cytosol)

9. Pyridoxine biosynthesis glutamine amidotransferase (PLPS), EC 2.4.2.-
   Glyceraldehyde 3-phosphate + L-glutamine + D-ribulose 5-phosphate(2-) => L-glutamate + 3 H2O + H+ + phosphate + Pyridoxal 5-phosphate  (cytosol)
   MetaNetX MNXR79873

10. Pyridoxamine 5-Phosphate Oxidase (PYAM5POr), EC 1.4.3.5
   H2O + O2 + Pyridoxamine 5-phosphate => Hydrogen peroxide + Ammonium + Pyridoxal 5-phosphate  (cytosol)
   Genes: ABNIH4_RS33525
   MetaNetX MNXR84084

Genes: ABNIH4_RS21185, 992405.3.2816.peg, 992405.3.510.peg, 992405.3.2492.peg, 992405.3.990.peg, 992405.3.1561_3.peg, 992405.3.1989_4.peg, 992405.3.3520_6.peg, ABNIH4_RS33525